A KEGG organism pathway
Organism: Asticcacaulis sp. MM231 (Prokaryotes > Bacteria > Alphaproteobacteria > Asticcacaulis)
Projected from a reference pathway through KEGG orthologs, so not all of it need apply to this organism.
Only part of this genome's gene assignments is listed here.

[Genes]
  pnp_1 (MMA231_00121): polyribonucleotide nucleotidyltransferase [K00962; EC 2.7.7.8]
  ruvC (MMA231_00887): crossover junction endodeoxyribonuclease RuvC [K01159; EC 3.1.21.10]
  dnaC (MMA231_01762): replicative DNA helicase [K02314; EC 5.6.2.3]
  dnaG (MMA231_00507): DNA primase [K02316; EC 2.7.7.101]
  polA_1 (MMA231_00524): DNA polymerase I [K02335; EC 2.7.7.7]
  dnaE1 (MMA231_01994): DNA polymerase III subunit alpha [K02337; EC 2.7.7.7]
  dnaN (MMA231_00002): DNA polymerase III subunit beta [K02338; EC 2.7.7.7]
  MMA231_01785: hypothetical protein [K02339; EC 2.7.7.7]
  dinG_1 (MMA231_00169): DNA polymerase III subunit epsilon [K02342; EC 2.7.7.7]
  dinG_4 (MMA231_00864): DNA polymerase III subunit epsilon [K02342; EC 2.7.7.7]
  ruvB_1 (MMA231_00757): DNA polymerase III subunit gamma/tau [K02343; EC 2.7.7.7]
  ssb (MMA231_01724): single-strand DNA-binding protein [K03111]
  ruvB_2 (MMA231_00889): holliday junction DNA helicase RuvB [K03551; EC 5.6.2.4]
  recA (MMA231_02867): recombination protein RecA [K03553]
  recO (MMA231_02047): DNA repair protein RecO (recombination protein O) [K03584]
  recF (MMA231_00003): DNA replication and repair protein RecF [K03629]
  recN (MMA231_00861): DNA repair protein RecN (Recombination protein N) [K03631]
  recQ (MMA231_00013): ATP-dependent DNA helicase RecQ [K03654; EC 5.6.2.4]
  recG (MMA231_01902): ATP-dependent DNA helicase RecG [K03655; EC 5.6.2.4]
  uvrD (MMA231_03002): ATP-dependent DNA helicase UvrD/PcrA/SRS2 [K03657; EC 5.6.2.4]
  priA (MMA231_03418): primosomal protein N' (replication factor Y) (superfamily II helicase) [K04066; EC 5.6.2.4]
  recJ (MMA231_01888): single-stranded-DNA-specific exonuclease [K07462; EC 3.1.-.-]
  recB (MMA231_00138): ATP-dependent helicase/nuclease subunit A [K16898; EC 5.6.2.4, 3.1.-.-]
  MMA231_00137: hypothetical protein [K16899; EC 5.6.2.4, 3.1.-.-]

This pathway is Homologous recombination - Asticcacaulis sp. MM231.
KEGG pathway astm03440
Class: Genetic Information Processing > Replication and repair
